One subsystem of Path2Models BMID000000140700, a genome-scale metabolic model of Burkholderia pseudomallei (strain K96243): 29 reactions and 42 genes.
The model assigns no subsystems; reactions are grouped by the KEGG pathway of their KEGG reaction, so a group may be only a fragment of its pathway. Arrows are two-way because the pipeline did not curate directions.

1. alpha-D-Glucose 6-phosphate ketol-isomerase, EC 5.3.1.9
   beta-D-fructofuranose 6-phosphate(2-) <-> alpha-D-glucose 6-phosphate(2-)  (intracellular)
   Genes: BPSL1413 or MetaCyc_GJNI_1451_MONOMER

2. alpha-D-Glucose 1-phosphate 1,6-phosphomutase, EC 5.4.2.10, 5.4.2.2, 5.4.2.5, 5.4.2.6, 5.4.2.8
   alpha-D-glucose 6-phosphate(2-) <-> alpha-D-glucose 1-phosphate(2-)  (intracellular)
   Genes: BPSL2666 or MetaCyc_GJNI_2739_MONOMER

3. UTP:alpha-D-glucose-1-phosphate uridylyltransferase, EC 2.7.7.9
   H(+) + diphosphate(3-) + UDP-D-glucose(2-) <-> H(+) + UTP (3-) + alpha-D-glucose 1-phosphate(2-)  (intracellular)
   Genes: BPSL1981 or BPSL2769 or BPSS1682 or MetaCyc_GJNI_2844_MONOMER or MetaCyc_GJNI_5252_MONOMER or MetaCyc_GJNI_2023_MONOMER

4. CTP:alpha-D-glucose-1-phosphate cytidylyltransferase, EC 2.7.7.33
   H(+) + diphosphate(3-) + CDP-D-glucose(2-) <-> H(+) + CTP(3-) + alpha-D-glucose 1-phosphate(2-)  (intracellular)
   Genes: BPSS0419 or MetaCyc_GJNI_3968_MONOMER

5. ATP:alpha-D-glucose 6-phosphotransferase, EC 2.7.1.1, 2.7.1.2
   H(+) + alpha-D-glucose 6-phosphate(2-) + ADP <-> ATP + alpha-D-glucose  (intracellular)
   Genes: BPSL2614

6. D-Glucoside glucohydrolase, EC 3.2.1.21
   H2O + D-glucoside <-> a primary alcohol + alpha-D-glucose  (intracellular)
   Genes: BPSS1657

7. 1,4-alpha-D-Glucan glucohydrolase, EC 3.2.1.10, 3.2.1.3
   starch + H2O <-> starch + alpha-D-glucose  (intracellular)
   Genes: BPSS0144

8. 1,4-alpha-D-Glucan:1,4-alpha-D-glucan 6-alpha-D-(1,4-alpha-D-glucano)-transferase, EC 2.4.1.18
   linear maltodextrin <-> starch  (intracellular)
   Genes: BPSL2076

9. 1,4-alpha-D-Glucan glucanohydrolase, EC 3.2.1.1
   starch <-> starch + H2O  (intracellular)
   Genes: BPSL2075

10. R09995
   alpha,alpha-trehalose <-> starch  (intracellular)
   Genes: BPSL2077 or BPSL2078 or BPSL2080

11. maltose glucohydrolase, EC 3.2.1.20
   maltose + H2O <-> 2 alpha-D-glucose  (intracellular)
   Genes: BPSL2079

12. alpha-D-Glucose 6-phosphate phosphohydrolase, EC 3.1.3.9
   H2O + alpha-D-glucose 6-phosphate(2-) <-> phosphate + alpha-D-glucose  (intracellular)
   Genes: BPSL2614

13. sucrose alpha-glucohydrolase, EC 3.2.1.20, 3.2.1.21, 3.2.1.22, 3.2.1.26, 3.2.1.48
   sucrose + H2O <-> beta-D-fructofuranose + alpha-D-glucose  (intracellular)
   Genes: MetaCyc_GJNI_1736_MONOMER

14. ATP:D-fructose 6-phosphotransferase, EC 2.7.1.1, 2.7.1.4
   H(+) + ADP + beta-D-fructofuranose 6-phosphate(2-) <-> beta-D-fructofuranose + ATP  (intracellular)
   Genes: BPSL0320 or BPSL0827

15. UDPglucose:D-glucose-6-phosphate 1-alpha-D-glucosyltransferase, EC 2.4.1.15
   H(+) + UDP + alpha,alpha-trehalose 6-phosphate(2-) <-> alpha-D-glucose 6-phosphate(2-) + UDP-D-glucose(2-)  (intracellular)
   Genes: BPSL1044 or BPSL2410 or MetaCyc_GJNI_1063_MONOMER or MetaCyc_GJNI_2466_MONOMER

16. UDP-glucose:NAD+ 6-oxidoreductase, EC 1.1.1.22
   H2O + UDP-D-glucose(2-) + 2 NAD(+) <-> 3 H(+) + 2 NADH(2-) + UDP-alpha-D-glucuronate(3-)  (intracellular)
   Genes: BPSL2511 or BPSS1833 or MetaCyc_GJNI_2576_MONOMER or MetaCyc_GJNI_5407_MONOMER

17. UDP-glucose:glycogen 4-alpha-D-glucosyltransferase, EC 2.4.1.12
   UDP + Cellulose <-> UDP-D-glucose(2-) + Cellulose  (intracellular)
   Genes: BPSS0735 or BPSS1577

18. 1,4-beta-D-Glucan glucohydrolase, EC 3.2.1.21
   H2O + Cellulose <-> beta-D-glucose + Cellulose  (intracellular)
   Genes: BPSS1657

19. cellobiose glucohydrolase, EC 3.2.1.21
   H2O + cellobiose <-> 2 beta-D-glucose  (intracellular)
   Genes: BPSS1657

20. 1,4-(1,3;1,4)-beta-D-Glucan 4-glucanohydrolase, EC 3.2.1.4, 3.2.1.91
   H2O + Cellulose <-> cellobiose + Cellulose  (intracellular)
   Genes: BPSS1581

21. Trehalose-6-phosphate phosphohydrolase, EC 3.1.3.12
   H2O + alpha,alpha-trehalose 6-phosphate(2-) <-> alpha,alpha-trehalose + phosphate  (intracellular)
   Genes: BPSL2411 or MetaCyc_GJNI_2467_MONOMER

22. alpha,alpha-trehalose glucohydrolase, EC 3.2.1.28
   alpha,alpha-trehalose + H2O <-> 2 D-glucopyranose  (intracellular)
   Genes: BPSS0671

23. 1,4-alpha-D-Glucan:1,4-alpha-D-glucan 4-alpha-D-glycosyltransferase, EC 2.4.1.25
   maltose <-> D-glucopyranose + linear maltodextrin  (intracellular)
   Genes: BPSL2079

24. alpha-maltose 1-phosphate:(1->4)-alpha-D-glucan 4-alpha-D-maltosyltransferase, EC 2.4.99.16
   linear maltodextrin + phosphate <-> alpha-maltose 1-phosphate + linear maltodextrin  (intracellular)
   Genes: BPSL2074

25. Sucrose:2,1-beta-D-fructan 1-beta-D-fructosyltransferase, EC 2.4.1.10
   sucrose + Levan <-> D-glucopyranose + Levan  (intracellular)
   Genes: BPSS0543

26. 2,6-beta-D-Fructan fructanohydrolase, EC 3.2.1.65
   H2O + Levan <-> Levan  (intracellular)
   Genes: BPSS0542

27. ADP-glucose: D-glucose 1-alpha-D-glucosyltransferase, EC 2.4.1.245
   H(+) + alpha,alpha-trehalose + ADP <-> D-glucopyranose + ADP-D-glucose  (intracellular)
   Genes: MetaCyc_GJNI_2119_MONOMER

28. Maltose alpha-D-glucosylmutase, EC 5.4.99.16, 5.4.99.6
   alpha,alpha-trehalose <-> maltose  (intracellular)
   Genes: BPSL2075

29. beta-D-Glucose 1-phosphate 1,6-phosphomutase, EC 5.4.2.6
   beta-D-glucose 1-phosphate(2-) <-> beta-D-glucose 6-phosphate(2-)  (intracellular)

Subsystem: Starch and sucrose metabolism